AGORA2 Parabacteroides sp D26: Biotin metabolism
Organism: Parabacteroides sp D26
5 reactions and 9 genes.
Reactions are grouped by the subsystem they have in other AGORA2 strains.

- L-alanine + H+ + Pimeloyl-CoA ⇌ 8-Amino-7-oxononanoate + CO2 + CoA in the cytoplasm. 8-amino-7-oxononanoate synthase (EC 2.3.1.47), encoded by HMPREF1000_RS08850 or HMPREF1000_RS09050.
- 8-Amino-7-oxononanoate + S-Adenosyl-L-methionine ⇌ S-Adenosyl-4-methylthio-2-oxobutanoate + 7,8-Diaminononanoate in the cytoplasm. adenosylmethionine-8-amino-7-oxononanoate transaminase (EC 2.6.1.62), encoded by HMPREF1000_RS08855.
- ATP + CO2 + 7,8-Diaminononanoate → ADP + Dethiobiotin + 3 H+ + phosphate in the cytoplasm. dethiobiotin synthase (EC 6.3.3.3), encoded by HMPREF1000_RS08835.
- S-Adenosyl-L-methionine + Dethiobiotin + Sulfur → Biotin + 5-Deoxyadenosine + H+ + L-methionine in the cytoplasm. Biotin synthase (EC 2.8.1.6), encoded by HMPREF1000_RS08860.
- Holocarboxylase (biotin covalent bound to Lys residue of apoC) + ATP + Bicarbonate → ADP + Carboxybiotin-carboxyl-carrier protein + H+ + phosphate in the cytoplasm. biotin-carboxyl-carrier-protein:carbon-dioxide ligase (ADP-forming), encoded by unknown gene and (HMPREF1000_RS02785 or HMPREF1000_RS16895) and unknown gene and (HMPREF1000_RS02780 or HMPREF1000_RS16900).

Genes: HMPREF1000_RS08855, HMPREF1000_RS08850, HMPREF1000_RS09050, HMPREF1000_RS02785, HMPREF1000_RS16895, HMPREF1000_RS02780, HMPREF1000_RS16900, HMPREF1000_RS08860, HMPREF1000_RS08835